Chondroitin / heparan sulfate biosynthesis in Homo sapiens
Subsystem of blankName (saracardoso/Metabolic_Models), a genome-scale metabolic model of Homo sapiens. It holds 45 reactions and 44 genes.

reaction | equation | compartment | EC | gene rule | PMID
MAR07200 | [protein]-L-serine + UDP-xylose => H+ + UDP + Xyl-L-Ser-[protein] | endoplasmic reticulum | 2.4.2.26 | XYLT2 or XYLT1 | -
MAR07202 | UDP-galactose + Xyl-L-Ser-[protein] => Gal-Xyl-L-Ser-[protein] + H+ + UDP | Golgi apparatus | 2.4.1.133 | B4GALT7 | -
MAR07203 | Gal-Xyl-L-Ser-[protein] + UDP-galactose => Gal2-Xyl-L-Ser-[protein] + H+ + UDP | Golgi apparatus | 2.4.1.134 | B3GALT6 | -
MAR07205 | Gal2-Xyl-L-Ser-[protein] + UDP-glucuronate => 3-beta-D-glucuronosyl-3-beta-D-galactosyl-4-beta-D-galactosyl-O-beta-D-xylosylprotein + H+ + UDP | Golgi apparatus | 2.4.1.135 | B3GAT1 or B3GAT2 or B3GAT3 | -
MAR07206 | 3-beta-D-glucuronosyl-3-beta-D-galactosyl-4-beta-D-galactosyl-O-beta-D-xylosylprotein + UDP-N-acetyl-D-galactosamine => chondroitin sulfate precursor (GalNAc-GlcA-(Gal)2-Xyl-L-Ser (protein)) + H+ + UDP | Golgi apparatus | 2.4.1.174 | CSGALNACT1 or CSGALNACT2 | -
MAR07491 | chondroitin sulfate precursor (GalNAc-GlcA-(Gal)2-Xyl-L-Ser (protein)) + 2 PAPS => chondroitin sulfate A (GalNAc4S-GlcA), B (IdoA2S-GalNAc4S), and E (GalNAc4,6diS-GlcA), precursor 1 + 2 H+ + 2 PAP | Golgi apparatus | 2.8.2.5, 2.8.2.35 | CHST12 or CHST14 or CHST11 or CHST13 | -
MAR07492 | chondroitin sulfate A (GalNAc4S-GlcA), B (IdoA2S-GalNAc4S), and E (GalNAc4,6diS-GlcA), precursor 1 + 2 PAPS => chondroitin sulfate E (GalNAc4,6diS-GlcA), precursor 2 + 2 H+ + 2 PAP | Golgi apparatus | 2.8.2.17 | CHST7 | -
MAR07493 | chondroitin sulfate E (GalNAc4,6diS-GlcA), precursor 2 + UDP-glucuronate => chondroitin sulfate E (GalNAc4,6diS-GlcA), precursor 3 + H+ + UDP | Golgi apparatus | 2.4.1.175, 2.4.1.226 | CHPF2 or CHPF or CHSY1 or CHSY3 | -
MAR07494 | chondroitin sulfate E (GalNAc4,6diS-GlcA), precursor 3 + UDP-N-acetylglucosamine => chondroitin sulfate E (GalNAc4,6diS-GlcA), precursor 4 + H+ + UDP | Golgi apparatus | 2.4.1.226 | CHPF or CHSY1 or CSGALNACT1 or CSGALNACT2 or CHSY3 | -
MAR07551 | chondroitin sulfate E (GalNAc4,6diS-GlcA), precursor 4 + PAPS => chondroitin sulfate E (GalNAc4,6diS-GlcA), precursor 5a + H+ + PAP | Golgi apparatus | - | CHST12 or CHST14 or CHST11 or CHST13 | -
MAR07553 | chondroitin sulfate E (GalNAc4,6diS-GlcA), precursor 5a + PAPS => chondroitin sulfate E (GalNAc4,6diS-GlcA) proteoglycan + H+ + PAP | Golgi apparatus | 2.8.2.17 | CHST7 | -
MAR07552 | chondroitin sulfate E (GalNAc4,6diS-GlcA), precursor 4 + PAPS => chondroitin sulfate E (GalNAc4,6diS-GlcA), precursor 5b + H+ + PAP | Golgi apparatus | 2.8.2.17, 2.8.2.33 | CHST3 or CHST7 or CHST15 | - Closed in the default model.
MAR07554 | chondroitin sulfate E (GalNAc4,6diS-GlcA), precursor 5b + PAPS => chondroitin sulfate E (GalNAc4,6diS-GlcA) proteoglycan + H+ + PAP | Golgi apparatus | - | - | 10956661 Closed in the default model.
MAR07495 | chondroitin sulfate A (GalNAc4S-GlcA), B (IdoA2S-GalNAc4S), and E (GalNAc4,6diS-GlcA), precursor 1 + UDP-glucuronate => chondroitin sulfate A (GalNAc4S-GlcA) and B (IdoA2S-GalNAc4S), precursor 2 + H+ + UDP | Golgi apparatus | 2.4.1.175, 2.4.1.226 | CHPF2 or CHPF or CHSY1 or CHSY3 | -
MAR07496 | chondroitin sulfate A (GalNAc4S-GlcA) and B (IdoA2S-GalNAc4S), precursor 2 + UDP-N-acetylglucosamine => chondroitin sulfate A (GalNAc4S-GlcA) and B (IdoA2S-GalNAc4S), precursor 3 + H+ + UDP | Golgi apparatus | 2.4.1.226 | CHPF or CHSY1 or CSGALNACT1 or CSGALNACT2 or CHSY3 | -
MAR07497 | chondroitin sulfate A (GalNAc4S-GlcA) and B (IdoA2S-GalNAc4S), precursor 3 => chondroitin sulfate B (IdoA2S-GalNAc4S), precursor 4 | Golgi apparatus | - | - | - Closed in the default model.
MAR07509 | chondroitin sulfate B (IdoA2S-GalNAc4S), precursor 4 + PAPS => chondroitin sulfate B (IdoA2S-GalNAc4s), precursor 5 + H+ + PAP | Golgi apparatus | 2.8.2.5, 2.8.2.35 | CHST12 or CHST14 or CHST11 or CHST13 | - Closed in the default model.
MAR07510 | chondroitin sulfate B (IdoA2S-GalNAc4s), precursor 5 + PAPS => chondroitin sulfate B - dermatan sulfate (IdoA2S-GalNAc4S) proteoglycan + H+ + PAP | Golgi apparatus | 5.1.3.19, 2.8.2.- | DSE or UST | - Closed in the default model.
MAR07498 | chondroitin sulfate A (GalNAc4S-GlcA) and B (IdoA2S-GalNAc4S), precursor 3 + PAPS => chondroitin sulfate A (GalNAc4S-GlcA) proteoglycan + H+ + PAP | Golgi apparatus | - | CHST12 or CHST14 or CHST11 or CHST13 | -
MAR07519 | chondroitin sulfate precursor (GalNAc-GlcA-(Gal)2-Xyl-L-Ser (protein)) + 2 PAPS => chondroitin sulfate C (GalNAc6S-GlcA) and D (GlcNAc6S-GlcA2S), precursor 1 + 2 H+ + 2 PAP | Golgi apparatus | 2.8.2.17, 2.8.2.33 | CHST3 or CHST7 or CHST15 | - Closed in the default model.
MAR07490 | chondroitin sulfate C (GalNAc6S-GlcA) and D (GlcNAc6S-GlcA2S), precursor 1 + 2 PAPS => chondroitin sulfate E (GalNAc4,6diS-GlcA), precursor 2 + 2 H+ + 2 PAP | Golgi apparatus | - | - | - Closed in the default model.
MAR07520 | chondroitin sulfate C (GalNAc6S-GlcA) and D (GlcNAc6S-GlcA2S), precursor 1 + UDP-glucuronate => chondroitin sulfate C (GalNAc6S-GlcA), precursor 2 + H+ + UDP | Golgi apparatus | 2.4.1.175, 2.4.1.226 | CHPF2 or CHPF or CHSY1 or CHSY3 | - Closed in the default model.
MAR07521 | chondroitin sulfate C (GalNAc6S-GlcA), precursor 2 + UDP-N-acetylglucosamine => chondroitin sulfate C (GalNAc6S-GlcA), precursor 3 + H+ + UDP | Golgi apparatus | 2.4.1.226 | CHPF or CHSY1 or CSGALNACT1 or CSGALNACT2 or CHSY3 | - Closed in the default model.
MAR07522 | chondroitin sulfate C (GalNAc6S-GlcA), precursor 3 + PAPS => chondroitin sulfate C (GalNAc6S-GlcA) proteoglycan + H+ + PAP | Golgi apparatus | 2.8.2.17, 2.8.2.33 | CHST3 or CHST7 or CHST15 | - Closed in the default model.
MAR07534 | chondroitin sulfate C (GalNAc6S-GlcA) and D (GlcNAc6S-GlcA2S), precursor 1 + PAPS => chondroitin sulfate D (GlcNAc6S-GlcA2S) precursor 2 + H+ + PAP | Golgi apparatus | 2.8.2.- | UST | - Closed in the default model.
MAR07535 | chondroitin sulfate D (GlcNAc6S-GlcA2S) precursor 2 + UDP-glucuronate => chondroitin sulfate D (GlcNAc6S-GlcA2S), precursor 3 + H+ + UDP | Golgi apparatus | 2.4.1.175, 2.4.1.226 | CHPF2 or CHPF or CHSY1 or CHSY3 | - Closed in the default model.
MAR07536 | chondroitin sulfate D (GlcNAc6S-GlcA2S), precursor 3 + UDP-N-acetylglucosamine => chondroitin sulfate D (GlcNAc6S-GlcA2S), precursor 4 + H+ + UDP | Golgi apparatus | 2.4.1.226 | CHPF or CHSY1 or CSGALNACT1 or CSGALNACT2 or CHSY3 | - Closed in the default model.
MAR07537 | chondroitin sulfate D (GlcNAc6S-GlcA2S), precursor 4 + PAPS => chondroitin sulfate D (GlcNAc6S-GlcA2S), precursor 5 + H+ + PAP | Golgi apparatus | 2.8.2.17, 2.8.2.33 | CHST3 or CHST7 or CHST15 | - Closed in the default model.
MAR07538 | chondroitin sulfate D (GlcNAc6S-GlcA2S), precursor 5 + PAPS => chondroitin sulfate D (GlcNAc6S-GlcA2S) proteoglycan + H+ + PAP | Golgi apparatus | 2.8.2.- | UST | - Closed in the default model.
MAR07207 | 3-beta-D-glucuronosyl-3-beta-D-galactosyl-4-beta-D-galactosyl-O-beta-D-xylosylprotein + UDP-N-acetylglucosamine => H+ + heparan sulfate, precursor 1 + UDP | Golgi apparatus | 2.4.1.223 | EXTL3 or EXTL2 | -
MAR07208 | heparan sulfate, precursor 1 + UDP-glucuronate => H+ + heparan sulfate, precursor 2 + UDP | Golgi apparatus | 2.4.1.224, 2.4.1.225 | EXT2 and EXT1 | -
MAR07209 | heparan sulfate, precursor 2 + UDP-N-acetylglucosamine => H+ + heparan sulfate, precursor 3 + UDP | Golgi apparatus | 2.4.1.223, 2.4.1.224, 2.4.1.225 | (EXT2 and EXT1) or EXTL3 or EXTL1 | -
MAR07210 | heparan sulfate, precursor 3 + UDP-glucuronate => H+ + heparan sulfate, precursor 4 + UDP | Golgi apparatus | 2.4.1.224, 2.4.1.225 | EXT2 and EXT1 | -
MAR07211 | heparan sulfate, precursor 4 + UDP-N-acetylglucosamine => H+ + heparan sulfate, precursor 5 + UDP | Golgi apparatus | 2.4.1.223, 2.4.1.224, 2.4.1.225 | (EXT2 and EXT1) or EXTL3 or EXTL1 | -
MAR07212 | heparan sulfate, precursor 5 + UDP-glucuronate => H+ + heparan sulfate, precursor 6 + UDP | Golgi apparatus | 2.4.1.224, 2.4.1.225 | EXT2 and EXT1 | -
MAR07213 | heparan sulfate, precursor 6 + UDP-N-acetylglucosamine => H+ + heparan sulfate, precursor 7 + UDP | Golgi apparatus | 2.4.1.223, 2.4.1.224, 2.4.1.225 | (EXT2 and EXT1) or EXTL3 or EXTL1 | -
MAR07214 | heparan sulfate, precursor 7 + UDP-glucuronate => H+ + heparan sulfate, precursor 8 + UDP | Golgi apparatus | 2.4.1.224, 2.4.1.225 | EXT2 and EXT1 | -
MAR07215 | heparan sulfate, precursor 8 + UDP-N-acetylglucosamine => H+ + heparan sulfate, precursor 9 + UDP | Golgi apparatus | 2.4.1.223, 2.4.1.224, 2.4.1.225 | (EXT2 and EXT1) or EXTL3 or EXTL1 | -
MAR07216 | 4 H2O + heparan sulfate, precursor 9 + 4 PAPS => 4 acetate + 4 H+ + heparan sulfate, precursor 10 + 4 PAP | Golgi apparatus | 2.8.2.8 | NDST1 or NDST4 or NDST3 or NDST2 or ENSG00000272916 | -
MAR07217 | heparan sulfate, precursor 10 => heparan sulfate, precursor 11 | Golgi apparatus | 5.1.3.17 | GLCE | -
MAR07218 | heparan sulfate, precursor 11 + 2 PAPS => 2 H+ + heparan sulfate, precursor 12 + 2 PAP | Golgi apparatus | 2.8.2.- | HS2ST1 | -
MAR07219 | heparan sulfate, precursor 12 + 3 PAPS => 3 H+ + heparan sulfate, precursor 13 + 3 PAP | Golgi apparatus | 2.8.2.- | HS6ST1 or HS6ST2 or HS6ST3 | -
MAR07220 | heparan sulfate, precursor 13 + PAPS => H+ + heparan sulfate, precursor 14 + PAP | Golgi apparatus | 2.8.2.23 | HS3ST1 or HS3ST4 or HS3ST5 | -
MAR07221 | heparan sulfate, precursor 14 + PAPS => H+ + heparan sulfate, precursor 15 + PAP | Golgi apparatus | 2.8.2.23, 2.8.2.29 | HS3ST2 or HS3ST4 or HS3ST5 | -
MAR07222 | heparan sulfate, precursor 15 + PAPS => H+ + heparan sulfate proteoglycan + PAP | Golgi apparatus | 2.8.2.23, 2.8.2.30 | HS3ST1 or HS3ST3B1 or HS3ST3A1 or HS3ST6 or HS3ST4 or HS3ST5 | -

Genes: XYLT2, XYLT1, B4GALT7, B3GALT6, B3GAT1, B3GAT2, B3GAT3, CSGALNACT1, CSGALNACT2, EXTL3, EXTL2, EXT2, EXT1, EXTL1, NDST1, NDST4, NDST3, NDST2, ENSG00000272916, GLCE, HS2ST1, HS6ST1, HS6ST2, HS6ST3, HS3ST1, HS3ST4, HS3ST5, HS3ST2, HS3ST3B1, HS3ST3A1, HS3ST6, CHST12, CHST14, CHST11, CHST13, CHST7, CHPF2, CHPF, CHSY1, CHSY3, DSE, UST, CHST3, CHST15